AGORA2 Helicobacter pylori Hp P 13b: Glutathione metabolism
Organism: Helicobacter pylori Hp P 13b
8 reactions and 6 genes.
Reactions are grouped by the subsystem they have in other AGORA2 strains.

1. (5-Glutamyl)-peptide:amino-acid 5-glutamyltransferase, EC 2.3.2.2
   L-3-Cyanoalanine + L-glutamate + H+ <-> gamma-Glutamyl-beta-cyanoalanine + H2O  (cytoplasm)
   Genes: AYS36_RS02875

2. (5-Glutamyl)-peptide:amino-acid 5-glutamyltransferase, EC 2.3.2.2
   L-3-Cyanoalanine + L-glutamate + 2 H+ -> gamma-Glutamyl-3-aminopropiononitrile + CO2 + H2O  (cytoplasm)
   Genes: AYS36_RS02875

3. Alanyl Aminopeptidase (Cys-Gly), EC 3.4.11.1, 3.4.11.2, 3.4.11.23, 3.4.13.-, 3.4.13.18
   L-cysteinylglycine + H2O -> L-cysteine + Glycine  (cytoplasm)
   Genes: AYS36_RS07025 or AYS36_RS03900

4. Gamma-Glutamylcysteine Synthetase, EC 6.3.2.2
   ATP + L-cysteine + L-glutamate -> ADP + gamma-L-Glutamyl-L-cysteine + H+ + phosphate  (cytoplasm)

5. Glutathione Synthetase, EC 6.3.2.3
   ATP + gamma-L-Glutamyl-L-cysteine + Glycine -> ADP + Reduced glutathione + H+ + phosphate  (cytoplasm)

6. Glutathione:poly(4-glutamyl-cysteinyl)glycine 4-glutamylcysteinyltransferase
   (gamma-Glutamylcysteine)n-glycine + Reduced glutathione <-> [Glu(-Cys)]n+1-Gly + Glycine  (cytoplasm)
   Genes: WP_001254479.1

7. Gamma-glutamyltransferase, EC 2.3.2.2
   L-cysteinylglycine + L-glutamate -> Reduced glutathione + H2O  (cytoplasm)
   Genes: AYS36_RS02875

8. trypanothione:hydroperoxide oxidoreductase
   N1,N8-Bis(glutathionyl)spermidine + Hydroperoxide <-> H2O + ROH + Trypanothione disulfide  (cytoplasm)
   Genes: WP_000412959.1 or WP_000961643.1